Reactions with no subsystem in Klebsiella aerogenes (metagenomic species pangenome msp_0157) (part 4 of 4)
Subsystem of Gut microbiome atlas model msp_0157, a genome-scale metabolic model of Klebsiella aerogenes (metagenomic species pangenome msp_0157). It holds 644 reactions.

478. alpha-L-fucoside fucohydrolase (rxn06328), EC 3.2.1.51
   H2O + alpha-L-Fucoside -> Alcohol + L-Fucose  (cytosol)

479. (3R)-3-Hydroxyacyl-CoA hydro-lyase (rxn06347), EC 4.2.1.17
   (R)-3-Hydroxyacyl-CoA <-> H2O + cis-2,3-Dehydroacyl-CoA  (cytosol)

480. rxn06394, EC 3.2.1.18
   H2O + GM3 -> Neu5Ac + LacCer  (cytosol)

481. Hydrogen selenide:NADP+ oxidoreductase (rxn06418), EC 1.8.1.2
   3 NADP + 9 H+ + Selenite -> 3 H2O + 3 NADPH + Selenide  (cytosol)

482. tRNA-guanine:queuine tRNA-ribosyltransferase (rxn06485), EC 2.4.2.29
   Base Q + tRNA guanine -> H+ + Guanine + tRNA queuine  (cytosol)

483. Monoamide of a dicarboxylic acid amidohydrolase (rxn06489), EC 3.5.1.3
   H2O + Monoamide of a dicarboxylic acid -> NH3 + Dicarboxylate  (cytosol)

484. NADH:protein-disulfide oxidoreductase (rxn06525), EC 1.8.1.8
   NAD + Protein dithiol -> NADH + H+ + Protein disulfide  (cytosol)

485. NADPH:protein-disulfide oxidoreductase (rxn06526), EC 1.8.1.8
   NADP + Protein dithiol <-> NADPH + H+ + Protein disulfide  (cytosol)

486. UDPglucose:poly(glycerol-phosphate) alpha-D-glucosyltransferase (rxn06565), EC 2.4.1.52
   UDP-glucose + (Glycerophosphate)n <-> UDP + alpha-D-Glucosylpoly(glycerol phosphate)  (cytosol)

487. S-(2-Hydroxyacyl)glutathione hydrolase (rxn06584), EC 3.1.2.6
   H2O + S-(2-Hydroxyacyl)glutathione -> GSH + 2-Hydroxy carboxylate  (cytosol)

488. arsenate reductase (rxn08171), EC 1.20.4.1
   2 GSH + 2 H+ + Arsenate <-> H2O + Oxidized glutathione + Arsenite  (cytosol)

489. glutathione:NAD+ oxidoreductase (rxn00070), EC 1.8.1.7
   NADH + H+ + Oxidized glutathione -> NAD + 2 GSH  (cytosol)

490. Oligoglycosylglucosylceramide glycohydrolase (rxn06594), EC 3.2.1.123
   H2O + Oligoglycosylglucosylceramide <-> Ceramide + Oligoglycosylglucose  (cytosol)

491. Aminoacyl-tRNA aminoacylhydrolase (rxn06624), EC 3.1.1.29
   H2O + N-Substituted aminoacyl-tRNA -> H+ + tRNA + N-Substituted amino acid  (cytosol)

492. rxn06655, EC 1.1.1.170, 1.1.1.270, 1.14.13.72
   3 NADPH + 3 O2 + 3 H+ + Methostenol -> 4 H2O + 3 NADP + CO2 + Lathosterol  (cytosol)

493. Digalactosyl-diacylglycerol galactohydrolase (rxn06701), EC 3.2.1.22
   H2O + DGDG -> Galactose + MGDG  (cytosol)

494. rxn06760, EC 3.2.1.18
   H2O + GD1a -> Neu5Ac + GM1  (cytosol)

495. D-Galactosyl-N-acetyl-D-galactosaminyl-(N-acetylneuraminyl)-D- (rxn06751), EC 3.2.1.23
   H2O + GM1 -> Galactose + GM2  (cytosol)

496. rxn06752, EC 3.2.1.18
   H2O + GM2 -> Neu5Ac + GA2  (cytosol)

497. Cyanoglycoside glucohydrolase (rxn06823), EC 3.2.1.21
   H2O + Cyanoglycoside -> D-Glucose + Cyanohydrin  (cytosol)

498. UDP-glucose:1,2-diacyl-3-O-(alpha-D-glucopyranosyl)-sn-glycerol (rxn06869), EC 2.4.1.208
   UDP-glucose + 1,2-Diacyl-3-O-(alpha-D-glucopyranosyl)-sn-glycerol <-> UDP + Glcalpha1->2Glcalpha1->3acyl2Gro  (cytosol)

499. rxn06889, EC 1.1.1.1
   cis-3-Chloro-2-propene-1-ol -> 2 H+ + cis-3-Chloroallyl aldehyde  (cytosol)

500. Formyl-L-methionyl peptide amidohydrolase (rxn06947), EC 3.5.1.88
   H2O + Formyl-L-methionyl peptide <-> Formate + H+ + Methionyl peptide  (cytosol)

501. rubredoxin:superoxide oxidoreductase (rxn06958), EC 1.15.1.2
   2 H+ + O2- + Reduced rubredoxin <-> H2O2 + Oxidized rubredoxin  (cytosol)

502. rxn07056, EC 3.5.1.1, 3.5.1.2, 3.5.1.3, 3.5.1.4, 3.5.1.5, 3.5.1.6, 3.5.1.12, 3.5.1.19, 3.5.1.20, 3.5.1.29, 3.5.1.30, 3.5.1.35, 3.5.1.38, 3.5.1.42, 3.5.1.43, 3.5.1.44
   H2O + Amide -> NH3 + Carboxylic acid  (cytosol)

503. rxn07059, EC 3.5.3.5, 3.5.3.6, 3.5.3.9, 3.5.3.12, 3.5.3.13
   NH3 + Amide -> H2O + H+ + Amidines  (cytosol)

504. rxn07846, EC 4.6.1.-
   2 GTP <-> 2 PPi + cdiGMP  (cytosol)

505. 3-oxoacyl-[acyl-carrier-protein] reductase (n-C4:0) (rxn07994), EC 1.1.1.100
   NADPH + H+ + Acetoacetyl-ACP -> NADP + (R)-3-Hydroxyacyl-[acyl-carrier protein]  (cytosol)

506. 3-oxoacyl-[acyl-carrier-protein] synthase (n-C12:1) (rxn07997), EC 2.3.1.41
   H+ + Malonyl-acyl-carrierprotein- + cis-dec-3-enoyl-[acyl-carrier protein] -> CO2 + ACP + 3-oxo-cis-dodec-5-enoyl-[acyl-carrier protein]  (cytosol)

507. 3-oxoacyl-[acyl-carrier-protein] reductase (n-C12:1) (rxn07987), EC 1.1.1.100
   NADPH + H+ + 3-oxo-cis-dodec-5-enoyl-[acyl-carrier protein] -> NADP + (R)-3-hydroxy-cis-dodec-5-enoyl-[acyl-carrier protein]  (cytosol)

508. 3-oxoacyl-[acyl-carrier-protein] synthase (n-C18:0) (rxn08001), EC 2.3.1.41
   H+ + Malonyl-acyl-carrierprotein- + Palmitoyl-ACP -> CO2 + ACP + 3-Oxooctadecanoyl-[acyl-carrier protein]  (cytosol)

509. 3-oxoacyl-[acyl-carrier-protein] reductase (n-C18:0) (rxn07992), EC 1.1.1.100
   NADPH + H+ + 3-Oxooctadecanoyl-[acyl-carrier protein] -> NADP + R-3-Hydroxyoctadecanoyl-acyl-carrierprotein-  (cytosol)

510. Biotin synthase (rxn08180), EC 2.8.1.6
   S-Adenosyl-L-methionine + S + Dethiobiotin -> L-Methionine + H+ + BIOT + 5'-Deoxyadenosine  (cytosol)

511. diacylglycerol kinase (n-C12:0) (rxn08294), EC 2.7.1.107
   ATP + 1,2-Diacyl-sn-glycerol didodecanoyl -> ADP + 1,2-didodecanoyl-sn-glycerol 3-phosphate  (cytosol)

512. diacylglycerol kinase (n-C14:0) (rxn08295), EC 2.7.1.107
   ATP + 1,2-Diacyl-sn-glycerol ditetradecanoyl -> ADP + 1,2-ditetradecanoyl-sn-glycerol 3-phosphate  (cytosol)

513. diacylglycerol kinase (n-C14:1) (rxn08296), EC 2.7.1.107
   ATP + 1,2-Diacyl-sn-glycerol ditetradec-7-enoyl -> ADP + 1,2-ditetradec-7-enoyl-sn-glycerol 3-phosphate  (cytosol)

514. diacylglycerol kinase (n-C16:0) (rxn08297), EC 2.7.1.107
   ATP + 1,2-Diacyl-sn-glycerol dihexadecanoyl -> ADP + 1,2-dihexadecanoyl-sn-glycerol 3-phosphate  (cytosol)

515. diacylglycerol kinase (n-C16:1) (rxn08298), EC 2.7.1.107
   ATP + 1,2-Diacyl-sn-glycerol dihexadec-9-enoyl -> ADP + 1,2-dihexadec-9-enoyl-sn-glycerol 3-phosphate  (cytosol)

516. diacylglycerol kinase (n-C18:0) (rxn08299), EC 2.7.1.107
   ATP + 1,2-Diacyl-sn-glycerol dioctadecanoyl -> ADP + 1,2-dioctadecanoyl-sn-glycerol 3-phosphate  (cytosol)

517. diacylglycerol kinase (n-C18:1) (rxn08300), EC 2.7.1.107
   ATP + 1,2-Diacyl-sn-glycerol dioctadec-11-enoyl -> ADP + 1,2-dioctadec-11-enoyl-sn-glycerol 3-phosphate  (cytosol)

518. enoyl-[acyl-carrier-protein] reductase (NADH) (n-C12:1) (rxn08386), EC 1.3.1.9
   NADH + H+ + trans-3-cis-5-dodecenoyl-[acyl-carrier protein] -> NAD + cis-dodec-5-enoyl-[acyl-carrier protein]  (cytosol)

519. 3-oxoacyl-[acyl-carrier-protein] synthase (n-C14:1) (rxn07998), EC 2.3.1.41
   H+ + Malonyl-acyl-carrierprotein- + cis-dodec-5-enoyl-[acyl-carrier protein] -> CO2 + ACP + 3-oxo-cis-myristol-7-eoyl-[acyl-carrier protein]  (cytosol)

520. 3-oxoacyl-[acyl-carrier-protein] reductase (n-C14:1) (rxn07989), EC 1.1.1.100
   NADPH + H+ + 3-oxo-cis-myristol-7-eoyl-[acyl-carrier protein] -> NADP + (R)-3-hydroxy-cis-myristol-7-eoyl-[acyl-carrier protein]  (cytosol)

521. enoyl-[acyl-carrier-protein] reductase (NADPH) (n-C12:1) (rxn08387), EC 1.3.1.10
   NADPH + H+ + trans-3-cis-5-dodecenoyl-[acyl-carrier protein] -> NADP + cis-dodec-5-enoyl-[acyl-carrier protein]  (cytosol)

522. enoyl-[acyl-carrier-protein] reductase (NADH) (n-C14:1) (rxn08390), EC 1.3.1.9
   NADH + H+ + trans-3-cis-7-myristoleoyl-[acyl-carrier protein] -> NAD + Tetradecenoyl-ACP  (cytosol)

523. 3-oxoacyl-[acyl-carrier-protein] synthase (n-C16:1) (rxn08000), EC 2.3.1.41
   H+ + Malonyl-acyl-carrierprotein- + Tetradecenoyl-ACP -> CO2 + ACP + 3-oxo-cis-palm-9-eoyl-[acyl-carrier protein]  (cytosol)

524. 3-oxoacyl-[acyl-carrier-protein] reductase (n-C16:1) (rxn07991), EC 1.1.1.100
   NADPH + H+ + 3-oxo-cis-palm-9-eoyl-[acyl-carrier protein] -> NADP + (R)-3-hydroxy-cis-palm-9-eoyl-[acyl-carrier protein]  (cytosol)

525. fatty-acyl-ACP hydrolase (rxn08435), EC 3.1.2.14
   H2O + Tetradecenoyl-ACP -> H+ + ACP + tetradecenoate  (cytosol)

526. enoyl-[acyl-carrier-protein] reductase (NADPH) (n-C14:1) (rxn08391), EC 1.3.1.10
   NADPH + H+ + trans-3-cis-7-myristoleoyl-[acyl-carrier protein] -> NADP + Tetradecenoyl-ACP  (cytosol)

527. enoyl-[acyl-carrier-protein] reductase (NADH) (n-C16:1) (rxn08394), EC 1.3.1.9
   NADH + H+ + trans-3-cis-9-palmitoleoyl-[acyl-carrier protein] -> NAD + Hexadecenoyl-ACP  (cytosol)

528. 3-oxoacyl-[acyl-carrier-protein] synthase (n-C18:1) (rxn08002), EC 2.3.1.41
   H+ + Malonyl-acyl-carrierprotein- + Hexadecenoyl-ACP -> CO2 + ACP + 3-oxo-cis-vacc-11-enoyl-[acyl-carrier protein]  (cytosol)

529. 3-oxoacyl-[acyl-carrier-protein] reductase (n-C18:1) (rxn07993), EC 1.1.1.100
   NADPH + H+ + 3-oxo-cis-vacc-11-enoyl-[acyl-carrier protein] -> NADP + (R)-3-hydroxy-cis-vacc-11-enoyl-[acyl-carrier protein]  (cytosol)

530. fatty-acyl-ACP hydrolase (rxn08437), EC 3.1.2.14
   H2O + Hexadecenoyl-ACP -> H+ + ACP + hexadecenoate  (cytosol)

531. enoyl-[acyl-carrier-protein] reductase (NADPH) (n-C16:1) (rxn08395), EC 1.3.1.10
   NADPH + H+ + trans-3-cis-9-palmitoleoyl-[acyl-carrier protein] -> NADP + Hexadecenoyl-ACP  (cytosol)

532. enoyl-[acyl-carrier-protein] reductase (NADH) (n-C18:0) (rxn08396), EC 1.3.1.9
   NADH + H+ + trans-octadec-2-enoyl-[acyl-carrier protein] -> NAD + Octadecanoyl-ACP  (cytosol)

533. enoyl-[acyl-carrier-protein] reductase (NADPH) (n-C18:0) (rxn08397), EC 1.3.1.10
   NADPH + H+ + trans-octadec-2-enoyl-[acyl-carrier protein] -> NADP + Octadecanoyl-ACP  (cytosol)

534. enoyl-[acyl-carrier-protein] reductase (NADH) (n-C18:1) (rxn08398), EC 1.3.1.9
   NADH + H+ + trans-3-cis-11-vacceoyl-[acyl-carrier protein] -> NAD + Octadecenoyl-ACP  (cytosol)

535. fatty-acyl-ACP hydrolase (rxn09455), EC 3.1.2.14
   H2O + Octadecenoyl-ACP -> H+ + ACP + octadecenoate  (cytosol)

536. enoyl-[acyl-carrier-protein] reductase (NADPH) (n-C18:1) (rxn08399), EC 1.3.1.10
   NADPH + H+ + trans-3-cis-11-vacceoyl-[acyl-carrier protein] -> NADP + Octadecenoyl-ACP  (cytosol)

537. 3-hydroxyacyl-CoA dehydratase (3-hydroxyoctadecanoyl-CoA) (rxn08413), EC 4.2.1.17
   H2O + (2E)-Octadecenoyl-CoA -> (S)-3-Hydroxyoctadecanoyl-CoA  (cytosol)

538. fatty-acid-CoA ligase (decanoate transport via vectoral Co-A coupling) (rxn08448), EC 6.2.1.3
   ATP + CoA + H+ + Decanoate -> PPi + AMP + Decanoyl-CoA  (cytosol)

539. fatty-acid-CoA ligase (hexanoate transport via vectoral Co-A coupling) (rxn08456), EC 6.2.1.3
   ATP + CoA + H+ + Hexanoate -> PPi + AMP + Hexanoyl-CoA  (cytosol)

540. fatty-acid-CoA ligase (octanoate transport via vectoral Co-A coupling) (rxn08457), EC 6.2.1.3
   ATP + CoA + H+ + octanoate -> PPi + AMP + Octanoyl-CoA  (cytosol)

541. Glycerophosphodiester phosphodiesterase (Glycerophosphoserine) (rxn08668), EC 3.1.4.46
   H2O + Glycerophosphoserine -> L-Serine + Glycerol-3-phosphate  (cytosol)

542. heptosyltransferase IV (LPS core synthesis) (rxn08713), EC 2.4.1.56
   ADP-L-glycero-D-manno-heptose + glucosyl-glucosyl-galactosyl-glucosyl-inner core oligosaccharide lipid A <-> ADP + core oligosaccharide lipid A  (cytosol)

543. Lysyl-tRNA synthetase (rxn08857), EC 6.1.1.6
   ATP + L-Lysine + H+ + tRNA(Lys) -> PPi + AMP + L-Lysine-tRNA (Lys)  (cytosol)

544. murein L,D-carboxypeptidase (murein5px4p) (periplasm) (rxn08926), EC 3.4.17.13
   H2O + two disacharide linked murein units, pentapeptide crosslinked tetrapeptide (A2pm->D-ala) (middle of chain) <-> Ala-Ala + two disacharide linked murein units, tripeptide crosslinked tetrapeptide (A2pm->D-ala) (middle of chain)  (cytosol)

545. murein L,D-carboxypeptidase (murein5p5p) (periplasm) (rxn08928), EC 3.4.17.13
   H2O + two linked disacharide pentapeptide murein units (uncrosslinked, middle of chain) <-> Ala-Ala + two linked disacharide pentapeptide and tripeptide murein units (uncrosslinked, middle of chain)  (cytosol)

546. murein L,D-carboxypeptidase (murein5px3p) (periplasm) (rxn08930), EC 3.4.17.13
   H2O + two disacharide linked murein units, pentapeptide corsslinked tripeptide (A2pm->A2pm) (middle of chain) <-> Ala-Ala + two disacharide linked murein units, tripeptide crosslinked tripeptide (A2pm->A2pm) (middle of chain)  (cytosol)

547. 5'-nucleotidase (dIMP) (rxn09010), EC 3.1.3.5
   H2O + dIMP -> Phosphate + H+ + Deoxyinosine  (cytosol)

548. Nucleoside triphosphate tripolyhydrolase (rxn09016), EC 3.1.5.1
   H2O + GTP -> H+ + Guanosine + Triphosphate  (cytosol)

549. polyphosphate kinase (rxn09176), EC 2.7.4.1
   ATP + Phosphate + H+ <-> ADP + PPi  (cytosol)

550. protoporphyrinogen oxidase (aerobic) (rxn09179), EC 1.3.3.4
   1.5 O2 + ProtoporphyrinogenIX -> 3 H2O + Protoporphyrin  (cytosol)

551. ferrochelatase (rxn12218)
   Fe2+ + Protoporphyrin <-> Heme + 2 H+  (cytosol)

552. protoporphyrinogen oxidase (anaerobic) (rxn09180), EC 1.3.3.4
   3 Fumarate + ProtoporphyrinogenIX -> 3 Succinate + Protoporphyrin  (cytosol)

553. UDP-N-acetyl-D-glucosamine pyrophosphohydrolase (periplasm) (rxn09341), EC 3.6.1.45
   H2O + UDP-N-acetylglucosamine -> UMP + N-Acetyl-D-glucosamine1-phosphate  (cytosol)

554. N-acetyl-D-glucosamine 1-phosphatase (periplasm) (rxn08038), EC 3.1.3.10
   H2O + N-Acetyl-D-glucosamine1-phosphate -> Phosphate + H+ + N-Acetyl-D-glucosamine  (cytosol)

555. ATP:N-acetyl-D-glucosamine 1-phosphotransferase (rxn13990), EC 2.7.1.162
   ATP + N-Acetyl-D-glucosamine <-> ADP + N-Acetyl-D-glucosamine1-phosphate  (cytosol)

556. UDPgalactose pyrophosphohydrolase (rxn09348), EC 3.6.1.45
   H2O + UDP-galactose -> UMP + D-Galactose 1-phosphate  (cytosol)

557. D-galactose 1-phosphatase (rxn08571), EC 3.1.3.10
   H2O + D-Galactose 1-phosphate -> Phosphate + H+ + Galactose  (cytosol)

558. UDP-D-glucuronate pyrophosphohydrolase (periplasm) (rxn09355), EC 3.6.1.45
   H2O + UDPglucuronate -> UMP + D-Glucuronate 1-phosphate  (cytosol)

559. L-sorbitol dehydrogenase (L-sorbose-producing) (rxn09395), EC 1.1.1.14
   NADH + H+ + L-Sorbose -> NAD + D-Gulitol  (cytosol)

560. 1,4-alpha-glucan branching enzyme (rxn09399), EC 2.4.1.18
   Amylose <-> Glycogen  (cytosol)

561. cpd00155 phosphorylase (rxn05740), EC 2.4.1.1
   Phosphate + H+ + Glycogen <-> Glucose-1-phosphate + glycogen(n-1)  (cytosol)

562. glycogen phosphorylase (rxn10363), EC 2.4.1.1
   Phosphate + H+ + branching glycogen <-> Glucose-1-phosphate + glycogen(n-1)branch  (cytosol)

563. glycogen synthase (ADPGlc) (rxn08615), EC 2.4.1.21
   ADPglucose + glycogen(n-1) <-> ADP + Glycogen  (cytosol)

564. 1,4-alpha-glucan branching enzyme (glycogen -> bglycogen) (rxn08605), EC 2.4.1.18
   Glycogen <-> branching glycogen  (cytosol)

565. glycogen synthase (UDPGlc) (rxn09398), EC 2.4.1.11
   UDP-glucose + glycogen(n-1) <-> UDP + Glycogen  (cytosol)

566. fatty-acid--CoA ligase (n-C26:0), peroxisomal (rxn09445), EC 6.2.1.3
   ATP + CoA + H+ + hexacosanoate -> PPi + AMP + Hexacosanoyl-CoA  (cytosol)

567. fatty-acid--CoA ligase (n-C24:0), peroxisomal (rxn09446), EC 6.2.1.3
   ATP + CoA + H+ + tetracosanoate -> PPi + AMP + Lignoceroyl-CoA  (cytosol)

568. fatty-acyl-ACP hydrolase (rxn09454), EC 3.1.2.14
   H2O + Octadecynoyl-ACP -> H+ + ACP + octadecynoate  (cytosol)

569. fatty-acid--CoA ligase (octadecynoate) (rxn09447), EC 6.2.1.3
   ATP + CoA + H+ + octadecynoate -> PPi + AMP + Octadecynoyl-CoA  (cytosol)

570. 3-hydroxyacyl-CoA dehydratase (3-hydroxyhexacosyl-CoA), peroxisomal (rxn09473), EC 4.2.1.17
   H2O + trans-Hexacos-2-enoyl-CoA <-> (S)-3-Hydroxyhexacosyl-CoA  (cytosol)

571. NADH dehydrogenase, mitochondrial (rxn09523), EC 1.6.99.3
   NADH + H+ + Ubiquinone-6 -> NAD + Ubiquinol-6  (cytosol)

572. biotin synthase (rxn09531), EC 2.8.1.6
   S + Dethiobiotin -> 2 H+ + BIOT  (cytosol)

573. ATP adenylyltransferase (rxn09564), EC 2.7.7.53
   GDP + GTP <-> Phosphate + H+ + GppppG  (cytosol)

574. ATP adenylyltransferase (rxn09565), EC 2.7.7.53
   Phosphate + H+ + P1-(5'-adenosyl),P4-(5'-guanosyl) tetraphosphate -> ADP + GTP  (cytosol)

575. 4-amino-5-hydroxymethyl-2-methylpyrimidine synthetase (rxn09633)
   AIR -> Phosphate + Glycolaldehyde + Toxopyrimidine  (cytosol)

576. cytosine 5-methyltransferase (rxn09888), EC 2.1.1.37
   S-Adenosyl-L-methionine + Cytosine -> S-Adenosyl-homocysteine + H+ + 5-Methylcytosine  (cytosol)

577. dihydroxy-acid dehydratase (2,3-dihydroxy-3-methylpentanoate) (rxn09889), EC 4.2.1.9
   2,3-Dihydroxy-3-methylvalerate -> H2O + (R)-2-Oxo-3-methylpentanoate  (cytosol)

578. alpha-amylase (rxn09952), EC 3.2.1.1
   Starch <-> Dextrin  (cytosol)

579. alpha-N-arabinofuranosidase (rxn09988), EC 3.2.1.55
   2 H2O + Arabinan <-> 3 L-Arabinose  (cytosol)

580. xylan 1,4-beta-xylosidase (rxn09995), EC 3.2.1.37
   H2O + 1,4-beta-D-Xylan <-> Xylose  (cytosol)

581. dCMP deaminase (CMP) (rxn10054), EC 3.5.4.12
   H2O + CMP + H+ -> NH3 + UMP  (cytosol)

582. NAD kinase (GTP) (rxn10056), EC 2.7.1.23
   NAD + GTP -> NADP + GDP  (cytosol)

583. NAD kinase (dGTP) (rxn10058), EC 2.7.1.23
   NAD + dGTP -> NADP + dGDP  (cytosol)

584. NAD kinase (dTTP) (rxn10060), EC 2.7.1.23
   NAD + TTP -> NADP + dTDP  (cytosol)

585. cob(I)alamin adenosyltransferase (rxn10091), EC 2.5.1.17
   H2O + ATP + Cbl <-> Phosphate + PPi + Calomide  (cytosol)

586. Phosphatidylglycerol phosphate phosphatase (Ecoli) (rxn10107), EC 3.1.3.27
   H2O + Phosphatidylglycerophosphate -> Phosphate + H+ + Phospatidylglycerol (Ecoli)  (cytosol)

587. CDP-glycerol:poly(glycerophosphate) glycerophosphotransferase (rxn10192), EC 2.7.8.12
   45 CDPglycerol + N-Acetyl-beta-D-mannosaminyl-1,4-N-acetyl-D- glucosaminyldiphosphoundecaprenol -> 45 CMP + Prenol-45n teichoic acid  (cytosol)

588. Poly(glycerol-phosphate) alpha-glucosyltransferase (rxn10193), EC 2.4.1.52
   45 UDP-glucose + Prenol-45n teichoic acid -> 45 UDP + Prenol-45n teichoic acid-glucose substituted  (cytosol)

589. Teichoic acid (unsubstituted) export (rxn10194), EC 3.6.3.40
   Prenol-45n teichoic acid + Peptidoglycan polymer (n-1 subunits) -> Undecaprenylphosphate + glycerol teichoic acid (n=45), linked, unsubstituted  (cytosol)

590. Teichoic acid (D-alanine substituted) export (rxn10196), EC 3.6.3.40
   Prenol-45n teichoic acid-alanine substituted + Peptidoglycan polymer (n-1 subunits) -> Undecaprenylphosphate + glycerol teichoic acid (n=45), linked, D-ala substituted  (cytosol)

591. isoheptadecanoyl-phosphatidylserine decarboxylase (rxn10232), EC 4.1.1.65
   CO2 + Diisoheptadecanoylphosphatidylethanolamine -> 2 H+ + Diisoheptadecanoylphosphatidylserine  (cytosol)

592. anteisoheptadecanoyl-phosphatidylserine decarboxylase (rxn10233), EC 4.1.1.65
   CO2 + Dianteisoheptadecanoylphosphatidylethanolamine -> 2 H+ + Dianteisoheptadecanoylphosphatidylserine  (cytosol)

593. isotetradecanoyl-phosphatidylserine decarboxylase (rxn10234), EC 4.1.1.65
   CO2 + Diisotetradecanoylphosphatidylethanolamine -> 2 H+ + Diisotetradecanoylphosphatidylserine  (cytosol)

594. isopentadecanoyl-phosphatidylserine decarboxylase (rxn10235), EC 4.1.1.65
   CO2 + Diisopentadecanoylphosphatidylethanolamine -> 2 H+ + Diisopentadecanoylphosphatidylserine  (cytosol)

595. anteisopentadecanoyl-phosphatidylserine decarboxylase (rxn10236), EC 4.1.1.65
   CO2 + Dianteisopentadecanoylphosphatidylethanolamine -> 2 H+ + Dianteisopentadecanoylphosphatidylserine  (cytosol)

596. isohexadecanoyl-phosphatidylserine decarboxylase (rxn10237), EC 4.1.1.65
   CO2 + Diisohexadecanoylphosphatidylethanolamine -> 2 H+ + Diisohexadecanoylphosphatidylserine  (cytosol)

597. isoheptadecanoyl-Diacylglycerol kinase (rxn10253), EC 2.7.1.107
   ATP + 1,2-Diisoheptadecanoyl-sn-glycerol -> ADP + 1,2-diisoheptadecanoyl-sn-glycerol 3-phosphate  (cytosol)

598. anteisoheptadecanoyl-Diacylglycerol kinase (rxn10254), EC 2.7.1.107
   ATP + 1,2-Dianteisoheptadecanoyl-sn-glycerol -> ADP + 1,2-dianteisoheptadecanoyl-sn-glycerol 3-phosphate  (cytosol)

599. isotetradecanoyl-Diacylglycerol kinase (rxn10255), EC 2.7.1.107
   ATP + 1,2-Diisotetradecanoyl-sn-glycerol -> ADP + 1,2-diisotetradecanoyl-sn-glycerol 3-phosphate  (cytosol)

600. isopentadecanoyl-Diacylglycerol kinase (rxn10256), EC 2.7.1.107
   ATP + 1,2-Diisopentadecanoyl-sn-glycerol -> ADP + 1,2-diisopentadecanoyl-sn-glycerol 3-phosphate  (cytosol)

601. anteisopentadecanoyl-Diacylglycerol kinase (rxn10257), EC 2.7.1.107
   ATP + 1,2-Dianteisopentadecanoyl-sn-glycerol -> ADP + 1,2-dianteisopentadecanoyl-sn-glycerol 3-phosphate  (cytosol)

602. isohexadecanoyl-Diacylglycerol kinase (rxn10258), EC 2.7.1.107
   ATP + 1,2-Diisohexadecanoyl-sn-glycerol -> ADP + 1,2-diisohexadecanoyl-sn-glycerol 3-phosphate  (cytosol)

603. palmitoyl-lipoteichoic acid synthesis (n=24), linked, unsubstituted (rxn10289), EC 2.7.8.12
   24 CDPglycerol + Diglucosyl-1,2 dipalmitoylglycerol -> 24 CMP + Palmitoyllipoteichoic acid (n=24), linked, unsubstituted  (cytosol)

604. palmitoyl-lipoteichoic acid synthesis (n=24), linked, glucose substituted (rxn10298), EC 2.4.1.52
   24 UDP-glucose + Palmitoyllipoteichoic acid (n=24), linked, unsubstituted -> 24 UDP + Palmitoyllipoteichoic acid (n=24), linked, glucose substituted  (cytosol)

605. myristoyl-lipoteichoic acid synthesis (n=24), linked, unsubstituted (rxn10290), EC 2.7.8.12
   24 CDPglycerol + Diglucosyl-1,2 dimyristoylglycerol -> 24 CMP + Myristoyllipoteichoic acid (n=24), linked, unsubstituted  (cytosol)

606. myristoyl-lipoteichoic acid synthesis (n=24), linked, glucose substituted (rxn10299), EC 2.4.1.52
   24 UDP-glucose + Myristoyllipoteichoic acid (n=24), linked, unsubstituted -> 24 UDP + Myristoyllipoteichoic acid (n=24), linked, glucose substituted  (cytosol)

607. stearoyl-lipoteichoic acid synthesis (n=24), linked, unsubstituted (rxn10291), EC 2.7.8.12
   24 CDPglycerol + Diglucosyl-1,2 distearoylglycerol -> 24 CMP + Stearoyllipoteichoic acid (n=24), linked, unsubstituted  (cytosol)

608. stearoyl-lipoteichoic acid synthesis (n=24), linked, glucose substituted (rxn10300), EC 2.4.1.52
   24 UDP-glucose + Stearoyllipoteichoic acid (n=24), linked, unsubstituted -> 24 UDP + Stearoyllipoteichoic acid (n=24), linked, glucose substituted  (cytosol)

609. isoheptadecanoyl-lipoteichoic acid synthesis (n=24), linked, unsubstituted (rxn10292), EC 2.7.8.12
   24 CDPglycerol + Diglucosyl-1,2 diisoheptadecanoylglycerol -> 24 CMP + Isoheptadecanoyllipoteichoic acid (n=24), linked, unsubstituted  (cytosol)

610. isoheptadecanoyl-lipoteichoic acid synthesis (n=24), linked, glucose substituted (rxn10301), EC 2.4.1.52
   24 UDP-glucose + Isoheptadecanoyllipoteichoic acid (n=24), linked, unsubstituted -> 24 UDP + Isoheptadecanoyllipoteichoic acid (n=24), linked, glucose substituted  (cytosol)

611. anteisoheptadecanoyl-lipoteichoic acid synthesis (n=24), linked, unsubstituted (rxn10293), EC 2.7.8.12
   24 CDPglycerol + Diglucosyl-1,2 dianteisoheptadecanoylglycerol -> 24 CMP + Anteisoheptadecanoyllipoteichoic acid (n=24), linked, unsubstituted  (cytosol)

612. anteisoheptadecanoyl-lipoteichoic acid synthesis (n=24), linked, glucose substituted (rxn10302), EC 2.4.1.52
   24 UDP-glucose + Anteisoheptadecanoyllipoteichoic acid (n=24), linked, unsubstituted -> 24 UDP + Anteisoheptadecanoyllipoteichoic acid (n=24), linked, glucose substituted  (cytosol)

613. isotetradecanoyl-lipoteichoic acid synthesis (n=24), linked, unsubstituted (rxn10294), EC 2.7.8.12
   24 CDPglycerol + Diglucosyl-1,2 diisotetradecanoylglycerol -> 24 CMP + Isotetradecanoyllipoteichoic acid (n=24), linked, unsubstituted  (cytosol)

614. isotetradecanoyl-lipoteichoic acid synthesis (n=24), linked, glucose substituted (rxn10303), EC 2.4.1.52
   24 UDP-glucose + Isotetradecanoyllipoteichoic acid (n=24), linked, unsubstituted -> 24 UDP + Isotetradecanoyllipoteichoic acid (n=24), linked, glucose substituted  (cytosol)

615. isopentadecanoyl-lipoteichoic acid synthesis (n=24), linked, unsubstituted (rxn10295), EC 2.7.8.12
   24 CDPglycerol + Diglucosyl-1,2 diisopentadecanoylglycerol -> 24 CMP + Isopentadecanoyllipoteichoic acid (n=24), linked, unsubstituted  (cytosol)

616. isopentadecanoyl-lipoteichoic acid synthesis (n=24), linked, glucose substituted (rxn10304), EC 2.4.1.52
   24 UDP-glucose + Isopentadecanoyllipoteichoic acid (n=24), linked, unsubstituted -> 24 UDP + Isopentadecanoyllipoteichoic acid (n=24), linked, glucose substituted  (cytosol)

617. anteisopentadecanoyl-lipoteichoic acid synthesis (n=24), linked, unsubstituted (rxn10296), EC 2.7.8.12
   24 CDPglycerol + Diglucosyl-1,2 dianteisopentadecanoylglycerol -> 24 CMP + Anteisopentadecanoyllipoteichoic acid (n=24), linked, unsubstituted  (cytosol)

618. anteisopentadecanoyl-lipoteichoic acid synthesis (n=24), linked, glucose substituted (rxn10305), EC 2.4.1.52
   24 UDP-glucose + Anteisopentadecanoyllipoteichoic acid (n=24), linked, unsubstituted -> 24 UDP + Anteisopentadecanoyllipoteichoic acid (n=24), linked, glucose substituted  (cytosol)

619. isohexadecanoyl-lipoteichoic acid synthesis (n=24), linked, unsubstituted (rxn10297), EC 2.7.8.12
   24 CDPglycerol + Diglucosyl-1,2 diisohexadecanoylglycerol -> 24 CMP + Isohexadecanoyllipoteichoic acid (n=24), linked, unsubstituted  (cytosol)

620. isohexadecanoyl-lipoteichoic acid synthesis (n=24), linked, glucose substituted (rxn10306), EC 2.4.1.52
   24 UDP-glucose + Isohexadecanoyllipoteichoic acid (n=24), linked, unsubstituted -> 24 UDP + Isohexadecanoyllipoteichoic acid (n=24), linked, glucose substituted  (cytosol)

621. S-Adenosyl-L-methionine:tRNA (guanine-N1-)-methyltransferase (rxn11548), EC 2.1.1.31
   S-Adenosyl-L-methionine + tRNA guanine -> S-Adenosyl-homocysteine + H+ + tRNA containing N1-methylguanine  (cytosol)

622. S-Adenosyl-L-methionine:tRNA (guanine-N7-)-methyltransferase (rxn11550), EC 2.1.1.33
   S-Adenosyl-L-methionine + tRNA guanine -> S-Adenosyl-homocysteine + tRNA containing N7-methylguanine  (cytosol)

623. rxn11599, EC 3.5.2.6
   H2O + Penicillin G -> H+ + Benzylpenicilloic acid  (cytosol)

624. 4-(phosphonooxy)threonine:NAD oxidoreductase (rxn11663), EC 1.1.1.262
   NAD + 4-(Phosphonooxy)-threonine <-> NADH + CO2 + 3-Amino-2-oxopropyl phosphate  (cytosol)

625. Plasmenylcholine 2-acylhydrolase (rxn11977), EC 3.1.1.4
   H2O + Plasmenylcholine -> Carboxylic acid + H+ + 1-Alkenylglycerophosphocholine  (cytosol)

626. (3R)-3-Hydroxyacyl-CoA:NADP+ oxidoreductase (rxn12767), EC 1.1.1.36
   NADPH + H+ + 3-Oxodecanoyl-CoA <-> NADP + (R)-Hydroxydecanoyl-CoA  (cytosol)

627. (R)-Hydroxyacyl-CoA:NADP oxidoreductase (rxn12768), EC 1.1.1.36
   NADPH + H+ + 3-Oxododecanoyl-CoA <-> NADP + (R)-3-Hydroxydodecanoyl-CoA  (cytosol)

628. (3R)-3-Hydroxyacyl-CoA:NADP+ oxidoreductase (rxn12769), EC 1.1.1.36
   NADPH + H+ + 3-Oxotetradecanoyl-CoA <-> NADP + (R)-3-hydroxytetradecanoyl-coa  (cytosol)

629. (3R)-3-Hydroxyacyl-CoA:NADP+ oxidoreductase (rxn12770), EC 1.1.1.36
   NADPH + H+ + 3-Oxohexanoyl-CoA <-> NADP + (R)-Hydroxyhexanoyl-CoA  (cytosol)

630. (3R)-3-Hydroxyacyl-CoA:NADP+ oxidoreductase (rxn12771), EC 1.1.1.36
   NADPH + H+ + 3-Oxooctanoyl-CoA <-> NADP + (R)-Hydroxyoctanoyl-CoA  (cytosol)

631. Gly-Cys aminopeptidase (rxn12844), EC 3.4.11.2
   H2O + Gly-Cys -> Glycine + L-Cysteine  (cytosol)

632. Gly-Leu aminopeptidase (rxn12845), EC 3.4.11.2
   H2O + Gly-Leu -> Glycine + L-Leucine  (cytosol)

633. Gly-Phe aminopeptidase (rxn12846), EC 3.4.11.2
   H2O + Gly-Phe -> Glycine + L-Phenylalanine  (cytosol)

634. Gly-Try aminopeptidase (rxn12847), EC 3.4.11.2
   H2O + Gly-Tyr -> Glycine + L-Tyrosine  (cytosol)

635. 3-Hydroxybutyryl-CoA-hydratase (rxn13420)
   H2O + Crotonyl-CoA <-> 3-Hydroxybutyryl-CoA  (cytosol)

636. 3-Hydroxybutyryl-CoA-reductase (rxn13421)
   NAD + 3-Hydroxybutyryl-CoA <-> NADH + H+ + Acetoacetyl-CoA  (cytosol)

637. ferredoxin-NADP reductase (rxn13705), EC 1.18.1.2
   NADP + H+ + ferrodoxin (reduced form 4:2) <-> NADPH + ferrodoxin (oxidized form 4:2)  (cytosol)

638. NADH dehydrogenase (methylmenaquinone7 & no proton) (rxn13728), EC 1.6.99.3
   NADH + H+ + methylmenaquinone 7 -> NAD + methymenaquinol 7  (cytosol)

639. Spermidine dehydrogenase (rxn13906)
   4-Aminobutanal + 1,3-Propanediamine + FADH2 -> H2O + FAD + Spermidine  (cytosol)

640. Peptidoglycan subunit synthesis (rxn13936)
   2 Undecaprenyl-diphospho-N-acetylmuramoyl--N-acetylglucosamine-L-ala-D-glu-meso-2-6-diaminopimeloyl-D-ala-D-ala -> 2 H+ + 2 Bactoprenyl diphosphate + two linked disacharide pentapeptide murein units (uncrosslinked, middle of chain)  (cytosol)

641. ATP:N-acetyl-D-hexosamine 1-phosphotransferase (rxn14093), EC 2.7.1.162
   ATP + N-Acetyl-D-hexosamine <-> ADP + N-Acetyl-alpha-D-hexosamine 1-phosphate  (cytosol)

642. [enzyme]-S-sulfanylcysteine:tRNA-uridine sulfurtransferase(ATP-hydrolysing) (rxn14132), EC 2.8.1.4
   ATP + tRNA uridine + C15812 <-> PPi + AMP + C15811 + tRNA containing s2U  (cytosol)

643. GDP-mannose: D-fructose-6-phosphate 2-alpha-D-mannosyltransferase (rxn14357), EC 2.4.1.246
   GDP + Mannosylfructose 6-phosphate -> D-fructose-6-phosphate + GDP-mannose  (cytosol)

644. N-acyl-L-homoserine-lactone lactonohydrolase (rxn14399), EC 3.1.1.81
   H2O + N-Acyl-L-homoserine lactone <-> N-Acyl-L-homoserine  (cytosol)